Cardiolipin Biosynthesis CL(14:1(9Z)/16:0/18:3(9Z,12Z,15Z)/20:4(5Z,8Z,11Z,14Z)) (SMP0097275, PW098298)

Organism: Drosophila melanogaster
Category: Metabolic

Description
Cardiolipin (CL) is an important component of the inner mitochondrial membrane where it constitutes about 20% of the total lipid composition. It is essential for the optimal function of numerous enzymes that are involved in mitochondrial energy metabolism (Wikipedia). Cardiolipin biosynthesis occurs mainly in the mitochondria, but there also exists an alternative synthesis route for CDP-diacylglycerol that takes place in the endoplasmic reticulum. This second route may supplement this pathway. All membrane-localized enzymes are coloured dark green in the image. First, dihydroxyacetone phosphate (or glycerone phosphate) from glycolysis is used by the cytosolic enzyme glycerol-3-phosphate dehydrogenase [NAD(+)] to synthesize sn-glycerol 3-phosphate. Second, the mitochondrial outer membrane enzyme glycerol-3-phosphate acyltransferase esterifies an acyl-group to the sn-1 position of sn-glycerol 3-phosphate to form 1-acyl-sn-glycerol 3-phosphate (lysophosphatidic acid or LPA). Third, the enzyme 1-acyl-sn-glycerol-3-phosphate acyltransferase converts LPA into phosphatidic acid (PA or 1,2-diacyl-sn-glycerol 3-phosphate) by esterifying an acyl-group to the sn-2 position of the glycerol backbone. PA is then transferred to the inner mitochondrial membrane to continue cardiolipin synthesis. Fourth, magnesium-dependent phosphatidate cytidylyltransferase catalyzes the conversion of PA into CDP-diacylglycerol. Fifth, CDP-diacylglycerol--glycerol-3-phosphate 3-phosphatidyltransferase synthesizes phosphatidylglycerophosphate (PGP). Sixth, phosphatidylglycerophosphatase and protein-tyrosine phosphatase dephosphorylates PGP to form phosphatidylglycerol (PG). Last, cardiolipin synthase catalyzes the synthesis of cardiolipin by transferring a phosphatidyl group from a second CDP-diacylglycerol to PG. It requires a divalent metal cation cofactor.

Reactions and transport
1. NADH + Dihydroxyacetone phosphate + Hydrogen Ion => NAD + Glycerol 3-phosphate; catalysed by Glycerol-3-phosphate dehydrogenase [NAD(+)], cytoplasmic (Gpdh)
2. Myristoleoyl-CoA + Glycerol 3-phosphate => Coenzyme A + LPA(14:1(9Z)/0:0); catalysed by BcDNA.GH07066 (mino)
3. Palmityl-CoA + LPA(14:1(9Z)/0:0) => Coenzyme A + PA(14:1(9Z)/16:0); catalysed by 1-acyl-sn-glycerol-3-phosphate acyltransferase (Agpat1)
4. Transport: PA(14:1(9Z)/16:0) [Mitochondrial Outer Membrane] => PA(14:1(9Z)/16:0) [Mitochondrial Inner Membrane]
5. Cytidine triphosphate + PA(14:1(9Z)/16:0) => Pyrophosphate + CDP-DG(14:1(9Z)/16:0); catalysed by Phosphatidate cytidylyltransferase (CdsA-RA); EC 2.7.7.41
6. CDP-DG(14:1(9Z)/16:0) + Glycerol 3-phosphate => Cytidine monophosphate + PGP(14:1(9Z)/16:0); catalysed by CDP-diacylglycerol--glycerol-3-phosphate 3-phosphatidyltransferase (PL D); EC 2.7.8.5
7. Water + PGP(14:1(9Z)/16:0) => PG(14:1(9Z)/16:0) + Phosphate; catalysed by Phosphatidylglycerophosphatase and protein-tyrosine phosphatase 1 (PTPMT1)
8. CDP-DG(18:3(9Z,12Z,15Z)/20:4(5Z,8Z,11Z,14Z)) + PG(14:1(9Z)/16:0) => Cytidine monophosphate + CL(14:1(9Z)/16:0/18:3(9Z,12Z,15Z)/20:4(5Z,8Z,11Z,14Z)); catalysed by Probable cardiolipin synthase (CMP-forming) (CLS)

Linked pathways
Glycolysis via Dihydroxyacetone phosphate

Proteins
Phosphatidate cytidylyltransferase (CdsA-RA, B6IDT4); BcDNA.GH07066 (mino, Q9Y137); 1-acyl-sn-glycerol-3-phosphate acyltransferase (Agpat1, Q9VYJ4); Glycerol-3-phosphate dehydrogenase [NAD(+)], cytoplasmic (Gpdh, Q9VML0); CDP-diacylglycerol--glycerol-3-phosphate 3-phosphatidyltransferase (PL D, Q9VE36); Phosphatidylglycerophosphatase and protein-tyrosine phosphatase 1 (PTPMT1, Q9VCI6); Probable cardiolipin synthase (CMP-forming) (CLS, Q9VBN4)

Metabolites
CDP-DG(14:1(9Z)/16:0); CDP-DG(18:3(9Z,12Z,15Z)/20:4(5Z,8Z,11Z,14Z)); CL(14:1(9Z)/16:0/18:3(9Z,12Z,15Z)/20:4(5Z,8Z,11Z,14Z)); Coenzyme A; Cytidine monophosphate; Cytidine triphosphate; Dihydroxyacetone phosphate; Glycerol 3-phosphate; Hydrogen Ion; LPA(14:1(9Z)/0:0); Myristoleoyl-CoA; NAD; NADH; PA(14:1(9Z)/16:0); PG(14:1(9Z)/16:0); PGP(14:1(9Z)/16:0); Palmityl-CoA; Phosphate; Pyrophosphate; Water